A KEGG organism pathway
Organism: Escherichia coli O157:H7 EDL933 (EHEC) (Prokaryotes > Bacteria > Enterobacteria > Escherichia)
The steps and any description are KEGG's general ones. This genome's genes are matched to them by orthology.

## Reaction sequence 1
(1) Acetyl-CoA <=> Acetyl phosphate. Acetyl-CoA + Orthophosphate <=> CoA + Acetyl phosphate (R00230, EC 2.3.1.8). Catalysed by phosphate acetyltransferase: pta (Z3559).
(2) Acetyl phosphate <=> Acetate. ATP + Acetate <=> ADP + Acetyl phosphate (R00315, EC 2.7.2.1). Catalysed by acetate kinase: ackA (Z3558).

## Further reactions
* L-Cysteate => Taurine. L-Cysteate <=> Taurine + CO2 (R01682, EC 4.1.1.15). Catalysed by glutamate decarboxylase: gadB (Z2215), gadA (Z4930).
* Taurine => 5-L-Glutamyl-taurine. (5-L-Glutamyl)-peptide + Taurine <=> Peptide + 5-L-Glutamyl-taurine (R01687, EC 2.3.2.2). Catalysed by gamma-glutamyltranspeptidase / glutathione hydrolase: ggt (Z4813).
* Taurine => Aminoacetaldehyde + Sulfite. Taurine + 2-Oxoglutarate + Oxygen <=> Sulfite + Aminoacetaldehyde + Succinate + CO2 (R05320, EC 1.14.11.17). Catalysed by taurine dioxygenase: tauD (Z0467).
* 3-Sulfino-L-alanine => Hypotaurine. 3-Sulfino-L-alanine <=> Hypotaurine + CO2 (R02466, EC 4.1.1.15). Catalysed by glutamate decarboxylase: gadB, gadA.

## Compounds on the reference map, across all species
Pyruvate; Acetyl-CoA; L-Glutamate; 2-Oxoglutarate; Acetate; L-Alanine; Acetaldehyde; Sulfite; L-Cysteine; Acetyl phosphate; Taurine; L-Cysteate; Hypotaurine; Sulfoacetaldehyde; 3-Sulfino-L-alanine; Cysteamine; Taurocyamine; N-Phosphotaurocyamine; Taurocholate; 2-Hydroxyethanesulfonate; 5-L-Glutamyl-taurine; Aminoacetaldehyde; Sulfoacetate; Sulfoacetyl-CoA

The pathway described above: Taurine and hypotaurine metabolism - Escherichia coli O157:H7 EDL933 (EHEC)
KEGG pathway ece00430
Class: Metabolism > Metabolism of other amino acids

## Modules complete in this genome
* Phosphate acetyltransferase-acetate kinase pathway, acetyl-CoA => acetate (M00579)

## Related pathways
* Cysteine and methionine metabolism; Cyanoamino acid metabolism; Glutathione metabolism; Pyruvate metabolism; Sulfur metabolism
